# Cardiolipin Biosynthesis CL(18:2(9Z,12Z)/18:3(9Z,12Z,15Z)/20:1(11Z)/22:0) (SMP0099767, PW100790)

Organism: Drosophila melanogaster
Category: Metabolic

## Description
Cardiolipin (CL) is an important component of the inner mitochondrial membrane where it constitutes about 20% of the total lipid composition. It is essential for the optimal function of numerous enzymes that are involved in mitochondrial energy metabolism (Wikipedia). Cardiolipin biosynthesis occurs mainly in the mitochondria, but there also exists an alternative synthesis route for CDP-diacylglycerol that takes place in the endoplasmic reticulum. This second route may supplement this pathway. All membrane-localized enzymes are coloured dark green in the image. First, dihydroxyacetone phosphate (or glycerone phosphate) from glycolysis is used by the cytosolic enzyme glycerol-3-phosphate dehydrogenase [NAD(+)] to synthesize sn-glycerol 3-phosphate. Second, the mitochondrial outer membrane enzyme glycerol-3-phosphate acyltransferase esterifies an acyl-group to the sn-1 position of sn-glycerol 3-phosphate to form 1-acyl-sn-glycerol 3-phosphate (lysophosphatidic acid or LPA). Third, the enzyme 1-acyl-sn-glycerol-3-phosphate acyltransferase converts LPA into phosphatidic acid (PA or 1,2-diacyl-sn-glycerol 3-phosphate) by esterifying an acyl-group to the sn-2 position of the glycerol backbone. PA is then transferred to the inner mitochondrial membrane to continue cardiolipin synthesis. Fourth, magnesium-dependent phosphatidate cytidylyltransferase catalyzes the conversion of PA into CDP-diacylglycerol. Fifth, CDP-diacylglycerol--glycerol-3-phosphate 3-phosphatidyltransferase synthesizes phosphatidylglycerophosphate (PGP). Sixth, phosphatidylglycerophosphatase and protein-tyrosine phosphatase dephosphorylates PGP to form phosphatidylglycerol (PG). Last, cardiolipin synthase catalyzes the synthesis of cardiolipin by transferring a phosphatidyl group from a second CDP-diacylglycerol to PG. It requires a divalent metal cation cofactor.

## Proteins
Phosphatidate cytidylyltransferase (CdsA-RA, B6IDT4); BcDNA.GH07066 (mino, Q9Y137); 1-acyl-sn-glycerol-3-phosphate acyltransferase (Agpat1, Q9VYJ4); Glycerol-3-phosphate dehydrogenase [NAD(+)], cytoplasmic (Gpdh, Q9VML0); CDP-diacylglycerol--glycerol-3-phosphate 3-phosphatidyltransferase (PL D, Q9VE36); Phosphatidylglycerophosphatase and protein-tyrosine phosphatase 1 (PTPMT1, Q9VCI6); Probable cardiolipin synthase (CMP-forming) (CLS, Q9VBN4)

## Metabolites
CDP-DG(18:2(9Z,12Z)/18:3(9Z,12Z,15Z)); CDP-DG(20:1(11Z)/22:0); CL(18:2(9Z,12Z)/18:3(9Z,12Z,15Z)/20:1(11Z)/22:0); Coenzyme A; Cytidine monophosphate; Cytidine triphosphate; Dihydroxyacetone phosphate; Glycerol 3-phosphate; Hydrogen Ion; LPA(18:2(9Z,12Z)/0:0); Linoleoyl-CoA; NAD; NADH; PA(18:2(9Z,12Z)/18:3(9Z,12Z,15Z)); PG(18:2(9Z,12Z)/18:3(9Z,12Z,15Z)); PGP(18:2(9Z,12Z)/18:3(9Z,12Z,15Z)); Phosphate; Pyrophosphate; Water; alpha-Linolenoyl-CoA

## Reactions
1. NADH + Dihydroxyacetone phosphate + Hydrogen Ion => NAD + Glycerol 3-phosphate; catalysed by Glycerol-3-phosphate dehydrogenase [NAD(+)], cytoplasmic (Gpdh)
2. Linoleoyl-CoA + Glycerol 3-phosphate => Coenzyme A + LPA(18:2(9Z,12Z)/0:0); catalysed by BcDNA.GH07066 (mino)
3. alpha-Linolenoyl-CoA + LPA(18:2(9Z,12Z)/0:0) => PA(18:2(9Z,12Z)/18:3(9Z,12Z,15Z)) + Coenzyme A; catalysed by 1-acyl-sn-glycerol-3-phosphate acyltransferase (Agpat1)
4. Transport: PA(18:2(9Z,12Z)/18:3(9Z,12Z,15Z)) [Mitochondrial Outer Membrane] => PA(18:2(9Z,12Z)/18:3(9Z,12Z,15Z)) [Mitochondrial Inner Membrane]
5. PA(18:2(9Z,12Z)/18:3(9Z,12Z,15Z)) + Cytidine triphosphate => CDP-DG(18:2(9Z,12Z)/18:3(9Z,12Z,15Z)) + Pyrophosphate; catalysed by Phosphatidate cytidylyltransferase (CdsA-RA); EC 2.7.7.41
6. CDP-DG(18:2(9Z,12Z)/18:3(9Z,12Z,15Z)) + Glycerol 3-phosphate => Cytidine monophosphate + PGP(18:2(9Z,12Z)/18:3(9Z,12Z,15Z)); catalysed by CDP-diacylglycerol--glycerol-3-phosphate 3-phosphatidyltransferase (PL D); EC 2.7.8.5
7. Water + PGP(18:2(9Z,12Z)/18:3(9Z,12Z,15Z)) => PG(18:2(9Z,12Z)/18:3(9Z,12Z,15Z)) + Phosphate; catalysed by Phosphatidylglycerophosphatase and protein-tyrosine phosphatase 1 (PTPMT1)
8. CDP-DG(20:1(11Z)/22:0) + PG(18:2(9Z,12Z)/18:3(9Z,12Z,15Z)) => Cytidine monophosphate + CL(18:2(9Z,12Z)/18:3(9Z,12Z,15Z)/20:1(11Z)/22:0); catalysed by Probable cardiolipin synthase (CMP-forming) (CLS)

## Linked pathways
Glycolysis via Dihydroxyacetone phosphate

## References
PMID 21676256, PMID 22409430